YL27 (AGStecher/OMM12-Resource): adenosine nucleotides degradation II
Organism: an organism or community that the file does not name
26 reactions and 2 genes.

1. Adenosine 5'-monophosphate phosphohydrolase, EC 3.1.3.5
   H2O + AMP -> Phosphate + Adenosine  (cytosol)
   Genes: QQR09555_1

2. Adenosine:phosphate alpha-D-ribosyltransferase, EC 2.4.2.1
   Phosphate + Adenosine <-> Adenine + Ribose 1-phosphate  (cytosol)
   Genes: QQR08749_1

3. Deoxyadenosine:orthophosphate ribosyltransferase, EC 2.4.2.1
   Phosphate + Deoxyadenosine <-> Adenine + deoxyribose-1-phosphate  (cytosol)
   Genes: QQR08749_1

4. Deoxyguanosine:orthophosphate ribosyltransferase, EC 2.4.2.1
   Phosphate + Deoxyguanosine <-> Guanine + deoxyribose-1-phosphate  (cytosol)
   Genes: QQR08749_1

5. guanosine:phosphate alpha-D-ribosyltransferase, EC 2.4.2.1
   Phosphate + Guanosine <-> Ribose 1-phosphate + Guanine  (cytosol)
   Genes: QQR08749_1

6. inosine:phosphate alpha-D-ribosyltransferase, EC 2.4.2.1
   Phosphate + Inosine <-> Ribose 1-phosphate + HYXN  (cytosol)
   Genes: QQR08749_1

7. Deoxyinosine:orthophosphate ribosyltransferase, EC 2.4.2.1
   Phosphate + Deoxyinosine <-> HYXN + deoxyribose-1-phosphate  (cytosol)
   Genes: QQR08749_1

8. deoxyuridine:orthophosphate 2-deoxy-D-ribosyltransferase, EC 2.4.2.1
   Phosphate + Deoxyuridine <-> Uracil + deoxyribose-1-phosphate  (cytosol)
   Genes: QQR08749_1

9. purine-nucleoside:phosphate ribosyltransferase, EC 2.4.2.1
   Phosphate + Nebularine <-> Ribose 1-phosphate + Purine  (cytosol)
   Genes: QQR08749_1

10. Cytidine-5'-monophosphate phosphohydrolase, EC 3.1.3.5
   H2O + CMP -> Phosphate + Cytidine  (cytosol)
   Genes: QQR09555_1

11. Uridine 5'-monophosphate phosphohydrolase, EC 3.1.3.5
   H2O + UMP -> Phosphate + Uridine  (cytosol)
   Genes: QQR09555_1

12. Inosine 5'-monophosphate phosphohydrolase, EC 3.1.3.5
   H2O + IMP -> Phosphate + Inosine  (cytosol)
   Genes: QQR09555_1

13. Guanosine 5'-monophosphate phosphohydrolase, EC 3.1.3.5
   H2O + GMP -> Phosphate + Guanosine  (cytosol)
   Genes: QQR09555_1

14. Thymidylate 5'-phosphohydrolase, EC 3.1.3.5
   H2O + dTMP -> Phosphate + Thymidine  (cytosol)
   Genes: QQR09555_1

15. 2'-Deoxycytidine 5'-monophosphate phosphohydrolase, EC 3.1.3.5
   H2O + dCMP -> Phosphate + Deoxycytidine  (cytosol)
   Genes: QQR09555_1

16. 2'-Deoxyguanosine 5'-monophosphate phosphohydrolase, EC 3.1.3.5
   H2O + dGMP -> Phosphate + Deoxyguanosine  (cytosol)
   Genes: QQR09555_1

17. 2'-Deoxyadenosine 5'-monophosphate phosphohydrolase, EC 3.1.3.5
   H2O + dAMP -> Phosphate + Deoxyadenosine  (cytosol)
   Genes: QQR09555_1

18. 2'-Deoxyuridine 5'-monophosphate phosphohydrolase, EC 3.1.3.5
   H2O + dUMP -> Phosphate + Deoxyuridine  (cytosol)
   Genes: QQR09555_1

19. Nicotinamide ribonucleotide phosphohydrolase, EC 3.1.3.5
   H2O + Nicotinamide ribonucleotide -> Phosphate + N-Ribosylnicotinamide  (cytosol)
   Genes: QQR09555_1

20. N-Ribosylnicotinamide:orthophosphate ribosyltransferase, EC 2.4.2.1
   Phosphate + N-Ribosylnicotinamide -> H+ + Ribose 1-phosphate + Nicotinamide  (cytosol)
   Genes: QQR08749_1

21. Xanthosine 5'-phosphate phosphohydrolase, EC 3.1.3.5
   H2O + XMP -> Phosphate + Xanthosine  (cytosol)
   Genes: QQR09555_1

22. Xanthosine:orthophosphate ribosyltransferase, EC 2.4.2.1
   Phosphate + Xanthosine -> Ribose 1-phosphate + XAN  (cytosol)
   Genes: QQR08749_1

23. Nicotinate D-ribonucleotide phosphohydrolase, EC 3.1.3.5
   H2O + Nicotinate ribonucleotide -> Phosphate + Nicotinate D-ribonucleoside  (cytosol)
   Genes: QQR09555_1

24. Nicotinate D-ribonucleoside:orthophosphate ribosyltransferase, EC 2.4.2.1
   Phosphate + Nicotinate D-ribonucleoside -> H+ + Ribose 1-phosphate + Niacin  (cytosol)
   Genes: QQR08749_1

25. 5'-ribonucleotide phosphohydrolase, EC 3.1.3.5
   H2O + 5'-Ribonucleotide -> H+ + Phosphate + Ribonucleoside  (cytosol)
   Genes: QQR09555_1

26. 5'-nucleotidase (dIMP), EC 3.1.3.5
   H2O + dIMP -> Phosphate + Deoxyinosine  (cytosol)
   Genes: QQR09555_1

Genes: QQR09555_1, QQR08749_1